homolactic fermentation in an organism or community that the file does not name
Subsystem of Candidatus_Phaeomarinobacter_ectocarpi (AuReMe/HoloInteract), a genome-scale metabolic model of an organism or community that the file does not name. It holds 6 reactions and 8 genes.
The model file names no subsystems; reactions are grouped by the subsystem or pathway that their identifiers have in BiGG, VMH, KEGG or MetaCyc, so a group may be only a fragment of its pathway.

1. 2-Phospho-D-glycerate 2,3-phosphomutase
   2-phospho-D-glycerate ⇌ 3-phospho-D-glycerate  (cytosol)
   Genes: (BSI__Pflu_U_BE1__k141_173029_405) or (BSI__Pflu_U_BE1__k141_101439_89)

2. 2-Phospho-D-glycerate 2,3-phosphomutase
   2-phospho-D-glycerate ⇌ 3-phospho-D-glycerate  (cytosol)
   Genes: (BSI__Pflu_U_BE1__k141_153500_289) or (BSI__Pflu_U_BE1__k141_101439_89)

3. ATP:D-glucose 6-phosphotransferase
   D-glucopyranose + ATP ⇌ D-glucopyranose 6-phosphate + ADP + H+  (cytosol)
   Genes: (BSI__Pflu_U_BE1__k141_62218_71) or (BSI__Pflu_U_BE1__k141_101439_226)

4. 2-Phospho-D-glycerate hydro-lyase
   2-phospho-D-glycerate ⇌ phosphoenolpyruvate + H2O  (cytosol)
   Genes: BSI__Pflu_U_BE1__k141_62218_462

5. 1,6-Diphosphofructose aldolase
   β-D-fructofuranose 1,6-bisphosphate ⇌ glycerone phosphate + D-glyceraldehyde 3-phosphate  (cytosol)
   Genes: BSI__Pflu_U_BE1__k141_62218_466

6. D-Glyceraldehyde-3-phosphate ketol-isomerase
   D-glyceraldehyde 3-phosphate ⇌ glycerone phosphate  (cytosol)
   Genes: BSI__Pflu_U_BE1__k141_62218_484